Cardiolipin Biosynthesis CL(i-14:0/i-14:0/i-16:0/17:0) (SMP0393019)

Organism: Homo sapiens
Category: Metabolite Pathway / Metabolic

Reactions among these elements
1. Dihydroxyacetone phosphate + NADH => Glycerol 3-phosphate + NAD; catalysed by Glycerol-3-phosphate dehydrogenase [NAD(+)], cytoplasmic (GPD1)
2. Isotetradecanoyl-CoA + Glycerol 3-phosphate => Coenzyme A + LysoPA(i-14:0/0:0); catalysed by Glycerol-3-phosphate acyltransferase (GPAM)
3. LysoPA(i-14:0/0:0) + Isotetradecanoyl-CoA => PA(i-14:0/i-14:0) + Coenzyme A; catalysed by 1-Acyl-sn-glycerol-3-phosphate acyltransferase epsilon (AGPAT5)
4. Cytidine triphosphate + PA(i-14:0/i-14:0) => Pyrophosphate + CDP-DG(i-14:0/i-14:0); catalysed by Phosphatidate cytidylyltransferase 2 (CDS2)
5. CDP-DG(i-14:0/i-14:0) + Glycerol 3-phosphate => PGP(i-14:0/i-14:0) + Cytidine monophosphate; catalysed by CDP-diacylglycerol--glycerol-3-phosphate 3-phosphatidyltransferase, mitochondrial (PGS1)

Proteins
Glycerol-3-phosphate dehydrogenase [NAD(+)], cytoplasmic (GPD1, P21695); 1-Acyl-sn-glycerol-3-phosphate acyltransferase epsilon (AGPAT5, Q9NUQ2); Phosphatidate cytidylyltransferase 2 (CDS2, O95674); CDP-diacylglycerol--glycerol-3-phosphate 3-phosphatidyltransferase, mitochondrial (PGS1, Q32NB8); Phosphatidylglycerophosphatase and protein-tyrosine phosphatase 1 (PTPMT1, Q8WUK0); Cardiolipin synthase (CRLS1, Q9UJA2); Glycerol-3-phosphate acyltransferase

Genes in the diagram
GPAM

Metabolites
CDP-DG(i-14:0/i-14:0); Coenzyme A; Cytidine monophosphate; Cytidine triphosphate; Dihydroxyacetone phosphate; Glycerol 3-phosphate; Hydrogen Ion; Isotetradecanoyl-CoA; LysoPA(i-14:0/0:0); NAD; NADH; PA(i-14:0/i-14:0); PG(16:0/16:0); PGP(i-14:0/i-14:0); Phosphate; Pyrophosphate; Water

Description
Cardiolipin (CL) is an important component of the inner mitochondrial membrane where it constitutes about 20% of the total lipid composition. It is essential for the optimal function of numerous enzymes that are involved in mitochondrial energy metabolism (Wikipedia). Cardiolipin biosynthesis occurs mainly in the mitochondria, but there also exists an alternative synthesis route for CDP-diacylglycerol that takes place in the endoplasmic reticulum. This second route may supplement this pathway. All membrane-localized enzymes are coloured dark green in the image. First, dihydroxyacetone phosphate (or glycerone phosphate) from glycolysis is used by the cytosolic enzyme glycerol-3-phosphate dehydrogenase [NAD(+)] to synthesize sn-glycerol 3-phosphate. Second, the mitochondrial outer membrane enzyme glycerol-3-phosphate acyltransferase esterifies an acyl-group to the sn-1 position of sn-glycerol 3-phosphate to form 1-acyl-sn-glycerol 3-phosphate (lysophosphatidic acid or LPA). Third, the enzyme 1-acyl-sn-glycerol-3-phosphate acyltransferase converts LPA into phosphatidic acid (PA or 1,2-diacyl-sn-glycerol 3-phosphate) by esterifying an acyl-group to the sn-2 position of the glycerol backbone. PA is then transferred to the inner mitochondrial membrane to continue cardiolipin synthesis. Fourth, magnesium-dependent phosphatidate cytidylyltransferase catalyzes the conversion of PA into CDP-diacylglycerol. Fifth, CDP-diacylglycerol--glycerol-3-phosphate 3-phosphatidyltransferase synthesizes phosphatidylglycerophosphate (PGP). Sixth, phosphatidylglycerophosphatase and protein-tyrosine phosphatase dephosphorylates PGP to form phosphatidylglycerol (PG). Last, cardiolipin synthase catalyzes the synthesis of cardiolipin by transferring a phosphatidyl group from a second CDP-diacylglycerol to PG. It requires a divalent metal cation cofactor.

References
PMID 16678169, PMID 21173190, PMID 22409430, PMID 16460752, PMID 24549054, PMID 7772607, PMID 14702039, PMID 17974005